One subsystem of Oscillatoria-nigro-viridis (paromita98/RECONSTRUCTION-OF-GENOME-SCALE-METABOLIC-MODEL), a genome-scale metabolic model of an organism or community that the file does not name: 8 reactions and 2 genes.

1. glutathione gamma-glutamylaminopeptidase, EC 3.4.19.13
   H2O + GSH → L-Glutamate + Cys-Gly  (cytosol)

2. L-Cysteine hydrogen-sulfide-lyase (deaminating; pyruvate-forming), EC 4.4.1.1, 4.4.1.28
   H2O + L-Cysteine → H+ + NH3 + Pyruvate + H2S  (cytosol)
   Genes: NC_019729_1_3553033_3553962 or NC_019729_1_5587316_5586384

3. L-Cystine L-Cysteine-lyase (deaminating), EC 4.4.1.13, 4.4.1.6, 4.4.1.8
   H2O + L-Cystine ⇌ NH3 + Pyruvate + Thiocysteine  (cytosol)

4. Cystathionine L-homocysteine-lyase (deaminating), EC 4.4.1.13, 4.4.1.6, 4.4.1.8
   H2O + Cystathionine → NH3 + Pyruvate + Homocysteine  (cytosol)

5. Selenocystathionine L-homocysteine-lyase (deaminating), EC 4.4.1.13, 4.4.1.6, 4.4.1.8
   H2O + Selenocystathionine → NH3 + Pyruvate + Selenohomocysteine  (cytosol)

6. S-Alkyl-L-cysteine alkylthiol-lyase (deaminating), EC 4.4.1.13, 4.4.1.6, 4.4.1.8
   H2O + H+ + S-Alkyl-L-cysteine → NH3 + Pyruvate + Alkyl thiol  (cytosol)

7. RS-CH2-CH(NH3+)COO- thiol-lyase (deaminating), EC 4.4.1.13, 4.4.1.6, 4.4.1.8
   H2O + H+ + S-Aryl-L-cysteine → NH3 + Pyruvate + RSH  (cytosol)

8. L-cystathionine L-homocysteine-lyase (deaminating; pyruvate-forming), EC 4.4.1.13, 4.4.1.6, 4.4.1.8
   H2O + (2R)-2-azaniumyl-4-{[(2R)-2-azaniumyl-2-carboxylatoethyl]sulfanyl}butanoate → NH3 + Pyruvate + Homocysteine  (cytosol)

Genes: NC_019729_1_3553033_3553962, NC_019729_1_5587316_5586384

Subsystem: glutathione-mediated detoxification II